Pyruvate metabolism in Staphylococcus aureus M0210
Subsystem of AGORA2 Staphylococcus aureus M0210, a genome-scale metabolic model of Staphylococcus aureus M0210, version 2.01. It holds 22 reactions and 26 genes.

1. aldehyde dehydrogenase (aminoacetaldehyde, nad[c]), EC 1.2.1.3
   Aminoacetaldehyde + H2O + NAD+ <-> Glycine + 2 H+ + NADH  (cytosol)
   Genes: B954_RS08455 or B954_RS09360

2. acetoin dehydrogenase, EC 1.1.1.5
   (R)-Acetoin + NAD+ -> Diacetyl + H+ + NADH  (cytosol)
   Genes: B954_RS12795

3. 2-Oxogluterate synthase, EC 1.2.4.2, 1.8.1.4, 2.3.1.61
   CO2 + NADH + Succinyl-CoA -> 2-Oxoglutarate + CoA + NAD+  (cytosol)
   Genes: B954_RS05540 or B954_RS05535

4. alcohol dehydrogenase (glycerol), EC 1.1.1.1
   D-Glyceraldehyde + H+ + NADH <-> Glycerol + NAD+  (cytosol)
   Genes: B954_RS15115 or B954_RS12905

5. Dihydroxyacetone phosphotransferase, EC 2.7.1.121
   glycerone + Phosphoenolpyruvate -> Dihydroxyacetone phosphate + Pyruvate  (cytosol)
   Genes: B954_RS15340 or B954_RS15340 or B954_RS15335 or B954_RS15330

6. D-Lactate Dehydrogenase, EC 1.1.1.28
   D-lactate + NAD+ <-> H+ + NADH + Pyruvate  (cytosol)
   Genes: B954_RS11485 or B954_RS11305

7. pyruvate formate lyase, EC 2.3.1.54
   CoA + Pyruvate -> Acetyl-CoA + Formate  (cytosol)
   Genes: B954_RS13280 or B954_RS13285

8. acetaldehyde dehydrogenase (acetylating), EC 1.2.1.10
   Acetaldehyde + CoA + NAD+ <-> Acetyl-CoA + H+ + NADH  (cytosol)
   Genes: B954_RS12905

9. Acetyl-CoA:carbon-dioxide ligase (ADP-forming), EC 6.4.1.2
   Acetyl-CoA + Carboxybiotin-carboxyl-carrier protein -> Holocarboxylase (biotin covalent bound to Lys residue of apoC) + Malonyl-CoA  (cytosol)
   Genes: B954_RS06915 and B954_RS06920

10. phosphotransacetylase, EC 2.3.1.8
   Acetyl-CoA + phosphate <-> Acetyl phosphate + CoA  (cytosol)
   Genes: B954_RS15030

11. acetate kinase, EC 2.7.2.1
   Acetate + ATP <-> Acetyl phosphate + ADP  (cytosol)
   Genes: B954_RS06970

12. acylphosphatase (2), EC 3.6.1.7
   Acetyl phosphate + H2O -> Acetate + H+ + phosphate  (cytosol)
   Genes: B954_RS05495

13. pyruvate oxidase, EC 1.2.2.2
   H2O + Pyruvate + Ubiquinone-8 -> Acetate + CO2 + Ubiquinol-8  (cytosol)
   Genes: B954_RS11385 or B954_RS11385

14. pyruvate decarboxylase, EC 4.1.1.1
   H+ + Pyruvate -> Acetaldehyde + CO2  (cytosol)
   Genes: B954_RS13100

15. Hydroxyacylglutathione Hydrolase, EC 3.1.2.6
   H2O + (R)-S-lactoylglutathionate(1-) -> Reduced glutathione + H+ + D-lactate  (cytosol)
   Genes: B954_RS06170

16. D-Lactate dehydrogenase irreversible, EC 1.1.2.4, 1.1.2.5
   2 Ferricytochrome c + D-lactate -> 2 Ferrocytochrome C + 2 H+ + Pyruvate  (cytosol)
   Genes: B954_RS11305 or B954_RS11485

17. D-lactate dehydrogenase, EC 1.1.2.4
   D-lactate + Ubiquinone-8 -> Pyruvate + Ubiquinol-8  (cytosol)
   Genes: B954_RS11305 or B954_RS11485

18. Lactaldehyde Dehydrogenase, EC 1.2.1.22
   H2O + (S)-lactaldehyde + NAD+ -> 2 H+ + L-lactate + NADH  (cytosol)
   Genes: B954_RS13000

19. L-Lactate dehydrogenase, irreversible
   2 Ferricytochrome c + L-lactate -> 2 Ferrocytochrome C + 2 H+ + Pyruvate  (cytosol)
   Genes: B954_RS13355 or B954_RS11700

20. L-Lactate dehydrogenase (ubiquinone), EC 1.1.2.3
   L-lactate + Ubiquinone-8 -> Pyruvate + Ubiquinol-8  (cytosol)
   Genes: B954_RS13355 or B954_RS11700

21. L-Lactate dehydrogenase (menaquinone), EC 1.1.2.3
   L-lactate + Menaquinone 8 -> Menaquinol 8 + Pyruvate  (cytosol)
   Genes: B954_RS11700 or B954_RS13355

22. Malic Enzyme (NADP), EC 1.1.1.40
   L-malate + NADP+ -> CO2 + NADPH + Pyruvate  (cytosol)
   Genes: B954_RS06925